One subsystem of AGORA2 Enterococcus faecalis B1874, a genome-scale metabolic model of Enterococcus faecalis B1874, version 2.01: 3 reactions and 3 genes.

- 2 H+ + 2 superoxide => Hydrogen peroxide + O2 in the cytosol. Superoxide Dismutase (EC 1.15.1.1), encoded by S9O_RS06530.
- Hydrogen peroxide + Reduced thioredoxin => 2 H2O + Oxidized thioredoxin in the cytosol. hydrogen peroxide reductase (thioredoxin) (EC 1.11.1.7), encoded by S9O_RS11005.
- 2 Hydrogen peroxide => 2 H2O + O2 in the cytosol. Hydrogen-Peroxide:Hydrogen-Peroxide Oxidoreductase Ec:1.11.1.6, encoded by S9O_RS11920.

Subsystem: ROS detoxification